Pathway: Biosynthesis of amino acids - Lactobacillus mulieris
KEGG pathway lmul01230
Organism: Lactobacillus mulieris (Prokaryotes > Bacteria > Bacilli > Lactobacillus)
Genes are placed on KEGG's reference pathway by orthology. The organism may not use every step.
Only part of this genome's gene assignments is listed here.
Class: Pathway map

[Glycolysis, core module involving three-carbon compounds (module M00002, partly present)]
1) Glycerone phosphate <=> D-Glyceraldehyde 3-phosphate. D-Glyceraldehyde 3-phosphate <=> Glycerone phosphate (R01015, EC 5.3.1.1). Catalysed by triosephosphate isomerase (TIM): tpiA (PUW59_06585).
2) D-Glyceraldehyde 3-phosphate <=> 3-Phospho-D-glyceroyl phosphate. D-Glyceraldehyde 3-phosphate + Orthophosphate + NAD+ <=> 3-Phospho-D-glyceroyl phosphate + NADH + H+ (R01061, EC 1.2.1.12). Catalysed by glyceraldehyde 3-phosphate dehydrogenase (phosphorylating): gap (PUW59_06595).
3) 3-Phospho-D-glyceroyl phosphate <=> 3-Phospho-D-glycerate. ATP + 3-Phospho-D-glycerate <=> ADP + 3-Phospho-D-glyceroyl phosphate (R01512, EC 2.7.2.3). Catalysed by phosphoglycerate kinase: PUW59_06590.
4) 3-Phospho-D-glycerate <=> 2-Phospho-D-glycerate. 2-Phospho-D-glycerate <=> 3-Phospho-D-glycerate (R01518, EC 5.4.2.11). Catalysed by 2,3-bisphosphoglycerate-dependent phosphoglycerate mutase: PUW59_07815, PUW59_08520.
5) 2-Phospho-D-glycerate <=> Phosphoenolpyruvate. Reaction R00658.
6) Phosphoenolpyruvate => Pyruvate. ATP + Pyruvate <=> ADP + Phosphoenolpyruvate (R00200, EC 2.7.1.40). Catalysed by pyruvate kinase: pyk (PUW59_03560).

[Formaldehyde assimilation, ribulose monophosphate pathway (module M00345, partly present)]
1) D-Ribulose 5-phosphate + Formaldehyde <=> D-arabino-Hex-3-ulose 6-phosphate. Reaction R05338.
2) D-arabino-Hex-3-ulose 6-phosphate <=> D-Fructose 6-phosphate. Reaction R05339.
3) D-Fructose 6-phosphate <=> D-Fructose 1,6-bisphosphate. ATP + D-Fructose 6-phosphate <=> ADP + D-Fructose 1,6-bisphosphate (R00756, EC 2.7.1.11). Catalysed by 6-phosphofructokinase 1: pfkA (PUW59_03555).
4) D-Fructose 1,6-bisphosphate <=> D-Glyceraldehyde 3-phosphate. D-Fructose 1,6-bisphosphate <=> Glycerone phosphate + D-Glyceraldehyde 3-phosphate (R01068, EC 4.1.2.13). Catalysed by fructose-bisphosphate aldolase, class II: PUW59_02065.

[Further reactions]
  N-Succinyl-LL-2,6-diaminoheptanedioate => LL-2,6-Diaminoheptanedioate. N-Succinyl-LL-2,6-diaminoheptanedioate + H2O <=> Succinate + LL-2,6-Diaminoheptanedioate (R02734, EC 3.5.1.18). Catalysed by succinyl-diaminopimelate desuccinylase: PUW59_00135.
  L-Cystathionine => L-Homocysteine. L-Cystathionine + H2O <=> L-Homocysteine + Ammonia + Pyruvate (R01286, EC 4.4.1.13). Catalysed by cysteine-S-conjugate beta-lyase: PUW59_00175; cysteine-S-conjugate beta-lyase: PUW59_01585.
  3-Dehydroquinate => 3-Dehydroshikimate. 3-Dehydroquinate <=> 3-Dehydroshikimate + H2O (R03084, EC 4.2.1.10). Catalysed by 3-dehydroquinate dehydratase I: aroD (PUW59_00865).
  L-Methionine => S-Adenosyl-L-methionine. Orthophosphate + Diphosphate + S-Adenosyl-L-methionine <=> ATP + L-Methionine + H2O (R00177, EC 2.5.1.6). Catalysed by S-adenosylmethionine synthetase: metK (PUW59_07405).
  S-Adenosyl-L-homocysteine => S-Ribosyl-L-homocysteine. S-Adenosyl-L-homocysteine + H2O <=> S-Ribosyl-L-homocysteine + Adenine (R00194, EC 3.2.2.9). Catalysed by adenosylhomocysteine nucleosidase: PUW59_03235.
  Carbamoyl phosphate + L-Ornithine => L-Citrulline. Carbamoyl phosphate + L-Ornithine <=> Orthophosphate + L-Citrulline (R01398, EC 2.1.3.3). Catalysed by ornithine carbamoyltransferase: argF (PUW59_01850).
  D-Erythrose 4-phosphate + D-Fructose 6-phosphate <=> Sedoheptulose 7-phosphate + D-Glyceraldehyde 3-phosphate. Sedoheptulose 7-phosphate + D-Glyceraldehyde 3-phosphate <=> D-Erythrose 4-phosphate + D-Fructose 6-phosphate (R08575, EC 2.2.1.2). Catalysed by transaldolase: PUW59_03720.
  D-Xylulose 5-phosphate <=> D-Ribulose 5-phosphate. D-Ribulose 5-phosphate <=> D-Xylulose 5-phosphate (R01529, EC 5.1.3.1). Catalysed by ribulose-phosphate 3-epimerase: rpe (PUW59_05895).
  D-Ribose 5-phosphate => 5-Phospho-alpha-D-ribose 1-diphosphate. ATP + D-Ribose 5-phosphate <=> AMP + 5-Phospho-alpha-D-ribose 1-diphosphate (R01049, EC 2.7.6.1). Catalysed by ribose-phosphate pyrophosphokinase: PUW59_00705.
  L-Aspartate => L-Asparagine. ATP + L-Aspartate + Ammonia <=> AMP + Diphosphate + L-Asparagine (R00483, EC 6.3.1.1). Catalysed by aspartate--ammonia ligase: asnA (PUW59_03435).
  L-Aspartate => L-Asparagine. ATP + L-Aspartate + L-Glutamine + H2O <=> AMP + Diphosphate + L-Asparagine + L-Glutamate (R00578, EC 6.3.5.4). Catalysed by asparagine synthase (glutamine-hydrolysing): asnB (PUW59_08620).
  Glycine <=> L-Serine. 5,10-Methylenetetrahydrofolate + Glycine + H2O <=> Tetrahydrofolate + L-Serine (R00945, EC 2.1.2.1). Catalysed by glycine hydroxymethyltransferase: PUW59_07465.
  L-Serine => Pyruvate. L-Serine <=> Pyruvate + Ammonia (R00220, EC 4.3.1.17). Catalysed by L-serine dehydratase: sdaAA (PUW59_00395).

[Modules complete in this genome]
  PRPP biosynthesis, ribose-5P => PRPP (M00005)
